Exchange and demand reactions in Sphingomonas psychrotolerans
Subsystem of 1327635.0 (lanl/friendlyNets), a genome-scale metabolic model of Sphingomonas psychrotolerans. It holds 95 reactions.

Boundary reactions, extracellular space, both ways: H+; Fumarate; Nitrite; Succinate; 4-Hydroxybenzoate; Pb; L-alanylglycine; ala-L-Thr-L; PPi; ala-L-glu-L; Salicin; Cd2+; Cbl; GLUM; D-Fructose; Glycerol-3-phosphate; H2O; Ca2+; Cu2+; D-Mannitol; Cys-Gly; NH3; hexanesulfonate; Maltose; K+; Nicotinamide ribonucleotide; Gly-Met; Phosphate; L-Methionine; ala-L-asp-L; D-Glucose; Deoxycytidine; Sucrose; ethanesulfonate; Dulcose; Taurine; Gly-Phe; PAN; Na+; Xylose; L-Aspartate; N-Acetyl-D-glucosamine; Gly-Cys; Ursin; Glucuronate; Gly-Gln; Sorbitol; D-Galacturonate; Heme; Galactose; D-Mannose; Fe2+; Isethionate; butanesulfonate; BET; Zn2+; Gly-Tyr; L-Proline; D-Glucarate; Co2+; Hg2+; Ala-Leu; D-Malate; L-Cysteate; gly-asp-L; Nitrate; MOPS; TRHL; L-Glutamate; Sulfoacetate; gly-pro-L; Mg; L-Fucose; Gly-Leu; Vitamin B12; gly-glu-L; methanesulfonate; Ala-Gln; met-L-ala-L; gly-asn-L; Ala-His; L-Inositol; Calomide; fe3; O2; CO2.

Boundary reactions, cytosol, leaves the system: S-Adenosyl-4-methylthio-2-oxobutanoate; Biomass; glycogen(n-1).

Boundary reactions, extracellular space, enters the system: Thiamin; Mn2+; Glycogen; Cl-; BIOT; 1,2-Diacyl-sn-glycerol dioctadecanoyl.